Organism: Homo sapiens
Category: Metabolite Pathway / Metabolic

Steps:
1. NADH + Dihydroxyacetone phosphate + Hydrogen Ion => NAD + Glycerol 3-phosphate; enzyme: Glycerol-3-phosphate dehydrogenase [NAD(+)], cytoplasmic (GPD1)
2. gamma-Linolenoyl-CoA + Glycerol 3-phosphate => Coenzyme A + LPA(18:3(6Z,9Z,12Z)/0:0); enzyme: Glycerol-3-phosphate acyltransferase 1, mitochondrial (GPAM)
3. LPA(18:3(6Z,9Z,12Z)/0:0) + Pentadecanoyl-CoA => Coenzyme A + PA(18:3(6Z,9Z,12Z)/15:0); enzyme: 1-acyl-sn-glycerol-3-phosphate acyltransferase alpha (AGPAT1)
4. Water + PA(18:3(6Z,9Z,12Z)/15:0) => DG(18:3(6Z,9Z,12Z)/15:0/0:0) + Phosphate; enzyme: Phosphatidate phosphatase LPIN1 (LPIN1)
5. DG(18:3(6Z,9Z,12Z)/15:0/0:0) + gamma-Linolenoyl-CoA => Coenzyme A + TG(18:3(6Z,9Z,12Z)/15:0/18:3(6Z,9Z,12Z)); enzyme: Diacylglycerol O-acyltransferase 1 (DGAT1)

Linked pathways:
Glycolysis via Dihydroxyacetone phosphate

Proteins:
Glycerol-3-phosphate acyltransferase 1, mitochondrial (GPAM, Q9HCL2); Glycerol-3-phosphate dehydrogenase [NAD(+)], cytoplasmic (GPD1, P21695); 1-acyl-sn-glycerol-3-phosphate acyltransferase alpha (AGPAT1, Q99943); Diacylglycerol O-acyltransferase 1 (DGAT1, O75907); Phosphatidate phosphatase LPIN1 (LPIN1, Q14693)

Metabolites:
Coenzyme A; DG(18:3(6Z,9Z,12Z)/15:0/0:0); Dihydroxyacetone phosphate; Glycerol 3-phosphate; Hydrogen Ion; LPA(18:3(6Z,9Z,12Z)/0:0); NAD; NADH; PA(18:3(6Z,9Z,12Z)/15:0); Pentadecanoyl-CoA; Phosphate; TG(18:3(6Z,9Z,12Z)/15:0/18:3(6Z,9Z,12Z)); Water; gamma-Linolenoyl-CoA

Description:
A triglyceride (TG, triacylglycerol, TAG, or triacylglyceride) is an ester derived from glycerol and three fatty acids. Triglycerides are the main constituents of body fat in humans and other animals, as well as vegetable fat. They are also present in the blood to enable the bidirectional transference of adipose fat and blood glucose from the liver, and are a major component of human skin oils. (Wikipedia) De novo biosynthesis of triglycerides is also known as the phosphatidic acid pathway, and it is mainly associated with the liver and adipose tissue. All membrane-localized enzymes are coloured dark green in the image. First, dihydroxyacetone phosphate (or glycerone phosphate) from glycolysis is used by the cytosolic enzyme glycerol-3-phosphate dehydrogenase [NAD(+)] to synthesize sn-glycerol 3-phosphate. Second, the mitochondrial outer membrane enzyme glycerol-3-phosphate acyltransferase esterifies an acyl-group to the sn-1 position of sn-glycerol 3-phosphate to form 1-acyl-sn-glycerol 3-phosphate (lysophosphatidic acid or LPA). The next three steps are localized to the endoplasmic reticulum membrane. The enzyme 1-acyl-sn-glycerol-3-phosphate acyltransferase converts LPA into phosphatidic acid (1,2-diacyl-sn-glycerol 3-phosphate) by esterifying an acyl-group to the sn-2 position of the glycerol backbone. Next, magnesium-dependent phosphatidate phosphatase catalyzes the conversion of phosphatidic acid into diacylglycerol. Last, the enzyme diacylglycerol O-acyltransferase synthesizes triacylglycerol from diacylglycerol and a fatty acyl-CoA.

References:
PMID 18238778, PMID 21873652, PMID 16214399, PMID 8944226, PMID 24549054, PMID 7772607, PMID 14702039, PMID 17974005

Pathway: De Novo Triacylglycerol Biosynthesis TG(18:3(6Z,9Z,12Z)/15:0/18:3(6Z,9Z,12Z)) (SMP0024435, PW025310)